# Microbial metabolism in diverse environments - Spirillospora sp. NBC_01491 (part 2 of 3)
KEGG pathway spiq01120
Organism: Spirillospora sp. NBC_01491 (Prokaryotes > Bacteria > Actinomycetota > Spirillospora)
Genes are placed on KEGG's reference pathway by orthology. The organism may not use every step.

Further reactions
4-Methylbenzyl alcohol <=> p-Tolualdehyde. 4-Methylbenzyl alcohol + NAD+ <=> p-Tolualdehyde + NADH + H+ (R05282, EC 1.1.1.90). Catalysed by aryl-alcohol dehydrogenase: OHA34_22265.
2-Methylbenzyl alcohol <=> 2-Methylbenzaldehyde. 2-Methylbenzyl alcohol + NAD+ <=> 2-Methylbenzaldehyde + NADH + H+ (R05348, EC 1.1.1.90). Catalysed by aryl-alcohol dehydrogenase: OHA34_22265.
3-Methylbenzyl alcohol <=> 3-Methylbenzaldehyde. 3-Methylbenzyl alcohol + NAD+ <=> 3-Methylbenzaldehyde + NADH + H+ (R05347, EC 1.1.1.90). Catalysed by aryl-alcohol dehydrogenase: OHA34_22265.
5,10-Methylenetetrahydromethanopterin <=> 5-Methyl-5,6,7,8-tetrahydromethanopterin. 5,10-Methylenetetrahydromethanopterin + Reduced coenzyme F420 <=> 5-Methyl-5,6,7,8-tetrahydromethanopterin + Coenzyme F420 (R04464, EC 1.5.98.2). Catalysed by 5,10-methylenetetrahydromethanopterin reductase: OHA34_15675.
Acetate <=> Acetyl-CoA. ATP + Acetate + CoA <=> AMP + Diphosphate + Acetyl-CoA (R00235, EC 6.2.1.1). Catalysed by acetyl-CoA synthetase: acs (OHA34_24495), OHA34_25070.
10-Formyltetrahydrofolate <=> 5,10-Methenyltetrahydrofolate. 5,10-Methenyltetrahydrofolate + H2O <=> 10-Formyltetrahydrofolate + H+ (R01655, EC 3.5.4.9). Catalysed by methylenetetrahydrofolate dehydrogenase (NADP+) / methenyltetrahydrofolate cyclohydrolase: OHA34_19125.
5,10-Methenyltetrahydrofolate <=> 5,10-Methylenetetrahydrofolate. 5,10-Methylenetetrahydrofolate + NADP+ <=> 5,10-Methenyltetrahydrofolate + NADPH (R01220, EC 1.5.1.5). Catalysed by methylenetetrahydrofolate dehydrogenase (NADP+) / methenyltetrahydrofolate cyclohydrolase: OHA34_19125.
5,10-Methylenetetrahydrofolate <=> 5-Methyltetrahydrofolate. 5-Methyltetrahydrofolate + NAD+ <=> 5,10-Methylenetetrahydrofolate + NADH + H+ (R07168, EC 1.5.1.54). Catalysed by methylenetetrahydrofolate reductase (NADH): metF (OHA34_35710).
Maleic acid <=> Fumarate (R01087, EC 5.2.1.1). Catalysed by maleate isomerase: OHA34_09905.
(2R)-3-Sulfolactate <=> 3-Sulfopyruvate. (2R)-3-Sulfolactate + NAD+ <=> 3-Sulfopyruvate + NADH + H+ (R07136, EC 1.1.1.37). Catalysed by malate dehydrogenase: OHA34_19105.
Cyclohexane-1-carboxylate <=> Cyclohexane-1-carbonyl-CoA. Cyclohexane-1-carboxylate + CoA + ATP <=> Cyclohexane-1-carbonyl-CoA + AMP + Diphosphate (R05620, EC 6.2.1.-). Catalysed by cyclohexanecarboxylate-CoA ligase: OHA34_36190.
2-Hydroxycyclohexane-1-carbonyl-CoA <=> 2-Oxocyclohexane-1-carbonyl-CoA. 2-Hydroxycyclohexane-1-carbonyl-CoA + NAD+ <=> 2-Oxocyclohexane-1-carbonyl-CoA + NADH + H+ (R05582, EC 1.1.1.-). Catalysed by 2-hydroxycyclohexanecarboxyl-CoA dehydrogenase: OHA34_33705.
Ascorbate <=> L-Ascorbate 6-phosphate. Protein N(pi)-phospho-L-histidine + Ascorbate <=> Protein histidine + L-Ascorbate 6-phosphate (R07671, EC 2.7.1.194). Catalysed by ascorbate PTS system EIIA or EIIAB component: OHA34_04960; ascorbate PTS system EIIB component: OHA34_04955; ascorbate PTS system EIIC component: OHA34_04950.
2-Dehydro-3-deoxy-D-gluconate <=> 2-Dehydro-3-deoxy-6-phospho-D-gluconate. ATP + 2-Dehydro-3-deoxy-D-gluconate <=> ADP + 2-Dehydro-3-deoxy-6-phospho-D-gluconate (R01541, EC 2.7.1.45). Catalysed by 2-dehydro-3-deoxygluconokinase: OHA34_25040, OHA34_31435.
3-Oxopropanoate <=> Acetyl-CoA. 3-Oxopropanoate + CoA + NAD+ <=> Acetyl-CoA + CO2 + NADH + H+ (R00705, EC 1.2.1.18, 1.2.1.27). Catalysed by malonate-semialdehyde dehydrogenase (acetylating) / methylmalonate-semialdehyde dehydrogenase: OHA34_08215.
3-Oxopropanoate <=> Acetyl-CoA. 3-Oxopropanoate + CoA + NADP+ <=> Acetyl-CoA + CO2 + NADPH + H+ (R00706, EC 1.2.1.18). Catalysed by malonate-semialdehyde dehydrogenase (acetylating) / methylmalonate-semialdehyde dehydrogenase: OHA34_08215.
D-Fructose 6-phosphate <=> D-Fructose 1,6-bisphosphate. ATP + D-Fructose 6-phosphate <=> ADP + D-Fructose 1,6-bisphosphate (R00756, EC 2.7.1.11). Catalysed by ATP-dependent phosphofructokinase / diphosphate-dependent phosphofructokinase: OHA34_35590.
N(alpha)-Acetyl-L-2,4-diaminobutyrate <=> L-2,4-Diaminobutanoate. N(alpha)-Acetyl-L-2,4-diaminobutyrate + H2O <=> L-2,4-Diaminobutanoate + Acetate (R09801, EC 3.5.1.125). Catalysed by N2-acetyl-L-2,4-diaminobutanoate deacetylase: OHA34_08535.
Benzyl alcohol <=> Benzaldehyde. Benzyl alcohol + NAD+ <=> Benzaldehyde + NADH + H+ (R01763, EC 1.1.1.90). Catalysed by aryl-alcohol dehydrogenase: OHA34_22265.
3,4-Dihydroxyphthalate <=> 3,4-Dihydroxybenzoate. 3,4-Dihydroxyphthalate <=> 3,4-Dihydroxybenzoate + CO2 (R01634, EC 4.1.1.69). Catalysed by 3,4-dihydroxyphthalate decarboxylase: OHA34_25505.
(Z)-But-2-ene-1,2,3-tricarboxylate <=> (2S,3R)-3-Hydroxybutane-1,2,3-tricarboxylate. (2S,3R)-3-Hydroxybutane-1,2,3-tricarboxylate <=> (Z)-But-2-ene-1,2,3-tricarboxylate + H2O (R04425, EC 4.2.1.99). Catalysed by aconitate hydratase A / 2-methylisocitrate dehydratase: acnA.
Acetaldehyde <=> Acetate. Acetaldehyde + NAD+ + H2O <=> Acetate + NADH + H+ (R00710, EC 1.2.1.3). Catalysed by aldehyde dehydrogenase (NAD+): OHA34_10210, OHA34_15280, OHA34_27930, OHA34_32815.
Acetate <=> Acetyl-CoA. ATP + Acetate + CoA <=> ADP + Acetyl-CoA + Orthophosphate (R00229, EC 6.2.1.13). Catalysed by acetate---CoA ligase (ADP-forming): OHA34_00120, OHA34_21555.
Glycolate <=> Glyoxylate. Glycolate + Oxygen <=> Glyoxylate + Hydrogen peroxide (R00475, EC 1.1.3.15). Catalysed by glycolate dehydrogenase FAD-linked subunit: OHA34_34300; glycolate dehydrogenase FAD-binding subunit: OHA34_34295; glycolate dehydrogenase iron-sulfur subunit: OHA34_34290.
Glycolate <=> Glyoxylate. Glycolate + Acceptor <=> Glyoxylate + Reduced acceptor (R00476, EC 1.1.99.14). Catalysed by glycolate dehydrogenase FAD-linked subunit: OHA34_34300; glycolate dehydrogenase FAD-binding subunit: OHA34_34295; glycolate dehydrogenase iron-sulfur subunit: OHA34_34290.
Fumarate + Acetoacetate <=> 4-Fumarylacetoacetate. Acetoacetate + Fumarate <=> 4-Fumarylacetoacetate + H2O (R01364, EC 3.7.1.2). Catalysed by fumarylacetoacetase: fahA (OHA34_21870).
(S)-Malate <=> Glyoxylate. (S)-Malate + CoA <=> Acetyl-CoA + H2O + Glyoxylate (R00472, EC 2.3.3.9). Catalysed by malate synthase: aceB (OHA34_34305).
Pyruvate <=> Phosphoenolpyruvate. ATP + Pyruvate <=> ADP + Phosphoenolpyruvate (R00200, EC 2.7.1.40). Catalysed by pyruvate kinase: pyk (OHA34_36700).
Phosphoenolpyruvate <=> Enolpyruvoyl-2-diphospho-5'-guanosine. Phosphoenolpyruvate + GTP <=> Enolpyruvoyl-2-diphospho-5'-guanosine + Diphosphate (R12646, EC 2.7.7.105). Catalysed by 2-phospho-L-lactate/phosphoenolpyruvate guanylyltransferase: cofC.
Enolpyruvoyl-2-diphospho-5'-guanosine + 7,8-Didemethyl-8-hydroxy-5-deazariboflavin <=> Dehydro coenzyme F420-0. Enolpyruvoyl-2-diphospho-5'-guanosine + 7,8-Didemethyl-8-hydroxy-5-deazariboflavin <=> GMP + Dehydro coenzyme F420-0 (R12648, EC 2.7.8.28). Catalysed by LPPG:FO 2-phospho-L-lactate transferase: cofD.
Dehydro coenzyme F420-0 <=> Coenzyme F420-0. Coenzyme F420-0 + FMN <=> Dehydro coenzyme F420-0 + Reduced FMN (R12720, EC 1.3.8.17). Catalysed by dehydro coenzyme F420 reductase / coenzyme F420-0:L-glutamate ligase / coenzyme F420-1:gamma-L-glutamate ligase: OHA34_18500.
Pyruvate <=> Acetyl-CoA. Pyruvate + CoA + NAD+ <=> Acetyl-CoA + CO2 + NADH + H+ (R00209, EC 1.2.1.104). Catalysed by pyruvate dehydrogenase E1 component subunit alpha: pdhA (OHA34_11385); pyruvate dehydrogenase E1 component subunit beta: OHA34_11390; pyruvate dehydrogenase E1 component: aceE (OHA34_12120), OHA34_29035; dihydrolipoyl dehydrogenase: lpdA (OHA34_15755), lpdA (OHA34_35295); pyruvate dehydrogenase E2 component (dihydrolipoyllysine-residue acetyltransferase): OHA34_11395, sucB (OHA34_35290).
Succinate semialdehyde <=> Succinate. Succinate semialdehyde + NAD+ + H2O <=> Succinate + NADH + H+ (R00713, EC 1.2.1.16). Catalysed by succinate-semialdehyde dehydrogenase / glutarate-semialdehyde dehydrogenase: OHA34_05005, OHA34_19345.
Succinate semialdehyde <=> Succinate. Succinate semialdehyde + NADP+ + H2O <=> Succinate + NADPH + H+ (R00714, EC 1.2.1.16, 1.2.1.79). Catalysed by succinate-semialdehyde dehydrogenase / glutarate-semialdehyde dehydrogenase: OHA34_05005, OHA34_19345.
(S)-3-Hydroxybutanoyl-CoA <=> Acetoacetyl-CoA. (S)-3-Hydroxybutanoyl-CoA + NADP+ <=> Acetoacetyl-CoA + NADPH + H+ (R01976, EC 1.1.1.157). Catalysed by 3-hydroxybutyryl-CoA dehydrogenase: OHA34_16645.
3-Methyl-cis,cis-hexadienedioate <=> 3-Methylmuconolactone (R09229, EC 5.5.1.1). Catalysed by muconate cycloisomerase: OHA34_15595.
Oxaloacetate <=> Phosphoenolpyruvate. GTP + Oxaloacetate <=> GDP + Phosphoenolpyruvate + CO2 (R00431, EC 4.1.1.32). Catalysed by phosphoenolpyruvate carboxykinase (GTP): OHA34_37040.
Oxaloacetate <=> Phosphoenolpyruvate. ITP + Oxaloacetate <=> IDP + Phosphoenolpyruvate + CO2 (R00726, EC 4.1.1.32). Catalysed by phosphoenolpyruvate carboxykinase (GTP): OHA34_37040.
Adipate semialdehyde <=> Adipate. Adipate semialdehyde + NADP+ + H2O <=> Adipate + NADPH + H+ (R05099, EC 1.2.1.4). Catalysed by NADP-dependent aldehyde dehydrogenase: OHA34_05085, OHA34_26290.
L-Glutamate <=> L-Glutamine. 2 L-Glutamate + NADP+ <=> L-Glutamine + 2-Oxoglutarate + NADPH + H+ (R00114, EC 1.4.1.13). Catalysed by glutamate synthase (NADPH) large chain: gltB; glutamate synthase (NADPH) small chain: OHA34_36665.
L-Glutamate <=> 2-Oxoglutarate. L-Glutamate + NAD+ + H2O <=> 2-Oxoglutarate + Ammonia + NADH + H+ (R00243, EC 1.4.1.2, 1.4.1.3). Catalysed by glutamate dehydrogenase (NAD(P)+): OHA34_10655; glutamate dehydrogenase: OHA34_18210.
2-Oxoglutarate <=> Succinyl-CoA. 2-Oxoglutarate + CoA + NAD+ <=> Succinyl-CoA + CO2 + NADH + H+ (R08549, EC 1.2.1.105). Catalysed by dihydrolipoyl dehydrogenase: lpdA; multifunctional 2-oxoglutarate metabolism enzyme: OHA34_31675.
L-Glutamate <=> 4-Aminobutanoate. L-Glutamate <=> 4-Aminobutanoate + CO2 (R00261, EC 4.1.1.15). Catalysed by glutamate decarboxylase: OHA34_25695.
4-Aminobutanoate <=> Succinate semialdehyde. 4-Aminobutanoate + 2-Oxoglutarate <=> Succinate semialdehyde + L-Glutamate (R01648, EC 2.6.1.19). Catalysed by 4-aminobutyrate aminotransferase: OHA34_09920, OHA34_33405; 4-aminobutyrate aminotransferase / (S)-3-amino-2-methylpropionate transaminase / 5-aminovalerate transaminase: OHA34_06940.
L-Glutamate <=> L-Glutamyl-tRNA(Glu). tRNA(Glu) + L-Glutamate + ATP <=> L-Glutamyl-tRNA(Glu) + Diphosphate + AMP (R05578, EC 6.1.1.17). Catalysed by glutamyl-tRNA synthetase: gltX (OHA34_38370).
L-Glutamyl-tRNA(Glu) <=> (S)-4-Amino-5-oxopentanoate. L-Glutamyl-tRNA(Glu) + NADPH + H+ <=> (S)-4-Amino-5-oxopentanoate + tRNA(Glu) + NADP+ (R04109, EC 1.2.1.70). Catalysed by glutamyl-tRNA reductase: hemA (OHA34_13175), OHA34_20470.
(S)-4-Amino-5-oxopentanoate <=> 5-Aminolevulinate. 5-Aminolevulinate <=> (S)-4-Amino-5-oxopentanoate (R02272, EC 5.4.3.8). Catalysed by glutamate-1-semialdehyde 2,1-aminomutase: hemL (OHA34_20440).
5-Aminolevulinate <=> Porphobilinogen. 2 5-Aminolevulinate <=> Porphobilinogen + 2 H2O (R00036, EC 4.2.1.24). Catalysed by porphobilinogen synthase: hemB (OHA34_13185), hemB (OHA34_20455).
Porphobilinogen <=> Hydroxymethylbilane. 4 Porphobilinogen + H2O <=> Hydroxymethylbilane + 4 Ammonia (R00084, EC 2.5.1.61). Catalysed by hydroxymethylbilane synthase: hemC (OHA34_13180), hemC (OHA34_20465), hemC (OHA34_26085).
Hydroxymethylbilane <=> Uroporphyrinogen III. Hydroxymethylbilane <=> Uroporphyrinogen III + H2O (R03165, EC 4.2.1.75). Catalysed by uroporphyrinogen-III synthase: OHA34_04645; uroporphyrinogen III methyltransferase / synthase: OHA34_20460.
Uroporphyrinogen III <=> Precorrin 2. 2 S-Adenosyl-L-methionine + Uroporphyrinogen III <=> 2 S-Adenosyl-L-homocysteine + Precorrin 2 (R03194, EC 2.1.1.107). Catalysed by uroporphyrin-III C-methyltransferase / precorrin-2 dehydrogenase / sirohydrochlorin ferrochelatase: cobA (OHA34_13515); uroporphyrinogen III methyltransferase / synthase: OHA34_20460.
Precorrin 2 <=> Sirohydrochlorin. Precorrin 2 + NAD+ <=> Sirohydrochlorin + NADH + H+ (R03947, EC 1.3.1.76). Catalysed by uroporphyrin-III C-methyltransferase / precorrin-2 dehydrogenase / sirohydrochlorin ferrochelatase: cobA.
Isocitrate <=> Glyoxylate. Isocitrate <=> Succinate + Glyoxylate (R00479, EC 4.1.3.1). Catalysed by isocitrate/methylisocitrate lyase: aceA (OHA34_05540).
3-Phospho-D-glycerate <=> 3-Phosphonooxypyruvate. 3-Phospho-D-glycerate + NAD+ <=> 3-Phosphonooxypyruvate + NADH + H+ (R01513, EC 1.1.1.95). Catalysed by D-3-phosphoglycerate dehydrogenase / 2-oxoglutarate reductase: OHA34_05365, OHA34_17455, serA (OHA34_32570).
D-Fructose 6-phosphate <=> D-Fructose 1,6-bisphosphate. Diphosphate + D-Fructose 6-phosphate <=> Orthophosphate + D-Fructose 1,6-bisphosphate (R00764, EC 2.7.1.90). Catalysed by ATP-dependent phosphofructokinase / diphosphate-dependent phosphofructokinase: OHA34_35590.
D-Ribose 5-phosphate <=> 5-Phospho-alpha-D-ribose 1-diphosphate. ATP + D-Ribose 5-phosphate <=> AMP + 5-Phospho-alpha-D-ribose 1-diphosphate (R01049, EC 2.7.6.1). Catalysed by ribose-phosphate pyrophosphokinase: OHA34_29425.
L-Serine <=> 5,10-Methylenetetrahydromethanopterin. L-Serine + 5,6,7,8-Tetrahydromethanopterin <=> 5,10-Methylenetetrahydromethanopterin + Glycine + H2O (R09099, EC 2.1.2.1). Catalysed by glycine hydroxymethyltransferase: OHA34_01280, OHA34_05840, OHA34_16230.
2-Phospho-D-glycerate <=> 3-Phospho-D-glycerate (R01518, EC 5.4.2.11). Catalysed by 2,3-bisphosphoglycerate-dependent phosphoglycerate mutase: OHA34_27390.
alpha-D-Glucose 6-phosphate <=> beta-D-Fructose 6-phosphate (R02740, EC 5.3.1.9). Catalysed by glucose-6-phosphate isomerase: OHA34_01385, OHA34_01390, OHA34_01395, pgi.
Homogentisate <=> 4-Maleylacetoacetate. Homogentisate + Oxygen <=> 4-Maleylacetoacetate (R02519, EC 1.13.11.5). Catalysed by homogentisate 1,2-dioxygenase: OHA34_21860, OHA34_27450.
Maleylpyruvate <=> 3-Fumarylpyruvate (R03868, EC 5.2.1.4). Catalysed by maleylpyruvate isomerase: OHA34_01155, OHA34_25670.
3,4-Dihydroxybenzoate <=> 3-Carboxy-cis,cis-muconate. 3,4-Dihydroxybenzoate + Oxygen <=> 3-Carboxy-cis,cis-muconate (R01631, EC 1.13.11.3). Catalysed by protocatechuate 3,4-dioxygenase, alpha subunit: pcaG (OHA34_05295); protocatechuate 3,4-dioxygenase, beta subunit: pcaH (OHA34_05300).
4-Hydroxybenzoate <=> 3,4-Dihydroxybenzoate. 4-Hydroxybenzoate + Oxygen + NADPH + H+ <=> 3,4-Dihydroxybenzoate + NADP+ + H2O (R01298, EC 1.14.13.2). Catalysed by p-hydroxybenzoate 3-monooxygenase: OHA34_05270.
Formaldehyde <=> Formate. Formaldehyde + NAD+ + H2O <=> Formate + NADH + H+ (R00604, EC 1.2.1.46). Catalysed by glutathione-independent formaldehyde dehydrogenase: OHA34_32870.
S-(Hydroxymethyl)glutathione <=> S-Formylglutathione. S-(Hydroxymethyl)glutathione + NAD+ <=> S-Formylglutathione + NADH + H+ (R06983, EC 1.1.1.284). Catalysed by S-(hydroxymethyl)glutathione dehydrogenase / alcohol dehydrogenase: OHA34_31810, OHA34_33515, OHA34_33690.
D-Gluconic acid <=> 6-Phospho-D-gluconate. ATP + D-Gluconic acid <=> ADP + 6-Phospho-D-gluconate (R01737, EC 2.7.1.12). Catalysed by gluconokinase: OHA34_16540.
L-Aspartate 4-semialdehyde <=> (2S,4S)-4-Hydroxy-2,3,4,5-tetrahydrodipicolinate. L-Aspartate 4-semialdehyde + Pyruvate <=> (2S,4S)-4-Hydroxy-2,3,4,5-tetrahydrodipicolinate + H2O (R10147, EC 4.3.3.7). Catalysed by 4-hydroxy-tetrahydrodipicolinate synthase: OHA34_15175, dapA (OHA34_15275), dapA (OHA34_34045).
Ectoine <=> 5-Hydroxyectoine. Ectoine + 2-Oxoglutarate + Oxygen <=> 5-Hydroxyectoine + Succinate + CO2 (R08050, EC 1.14.11.55). Catalysed by ectoine hydroxylase: thpD (OHA34_36920).
(2S,3S)-2-Acetamido-3-hydroxy-4-aminobutyrate <=> 4-Amino-L-allothreonine. (2S,3S)-2-Acetamido-3-hydroxy-4-aminobutyrate + H2O <=> 4-Amino-L-allothreonine + Acetate (R13639, EC 3.5.1.125). Catalysed by N2-acetyl-L-2,4-diaminobutanoate deacetylase: OHA34_08535.
3-Oxopimeloyl-CoA <=> Glutaryl-CoA. 3-Oxopimeloyl-CoA + CoA <=> Glutaryl-CoA + Acetyl-CoA (R05586, EC 2.3.1.16). Catalysed by acetyl-CoA acyltransferase: OHA34_14525, OHA34_27855, OHA34_31860, OHA34_37765, OHA34_09110, OHA34_10920, OHA34_14395, OHA34_16310.
Xanthine <=> Urate. Xanthine + NAD+ + H2O <=> Urate + NADH + H+ (R02103, EC 1.17.1.4). Catalysed by xanthine dehydrogenase YagR molybdenum-binding subunit: OHA34_15525; xanthine dehydrogenase YagS FAD-binding subunit: OHA34_15530; xanthine dehydrogenase YagT iron-sulfur-binding subunit: OHA34_15535.
Urate <=> 5-Hydroxyisourate. Urate + Oxygen + H2O <=> 5-Hydroxyisourate + Hydrogen peroxide (R02106, EC 1.7.3.3). Catalysed by urate oxidase: pucL (OHA34_32020).
5-Hydroxyisourate <=> 5-Hydroxy-2-oxo-4-ureido-2,5-dihydro-1H-imidazole-5-carboxylate. 5-Hydroxyisourate + H2O <=> 5-Hydroxy-2-oxo-4-ureido-2,5-dihydro-1H-imidazole-5-carboxylate (R06601, EC 3.5.2.17). Catalysed by 5-hydroxyisourate hydrolase: uraH (OHA34_34925).
5-Hydroxy-2-oxo-4-ureido-2,5-dihydro-1H-imidazole-5-carboxylate <=> (S)-Allantoin. 5-Hydroxy-2-oxo-4-ureido-2,5-dihydro-1H-imidazole-5-carboxylate <=> (S)-Allantoin + CO2 (R06604, EC 4.1.1.97). Catalysed by 2-oxo-4-hydroxy-4-carboxy-5-ureidoimidazoline decarboxylase: uraD (OHA34_32015).
(S)-Allantoin <=> Allantoate. (S)-Allantoin + H2O <=> Allantoate (R02425, EC 3.5.2.5). Catalysed by allantoinase: OHA34_06135, allB (OHA34_32045).
Allantoate <=> (S)-Ureidoglycolate + Urea. Allantoate + H2O <=> (S)-Ureidoglycolate + Urea (R02422, EC 3.5.3.4). Catalysed by allantoicase: alc (OHA34_32050).
Urea <=> HCO3- + Ammonia. Urea + 2 H2O <=> HCO3- + 2 Ammonia (R13420, EC 3.5.1.5). Catalysed by urease subunit alpha: ureC (OHA34_17530); urease subunit beta: OHA34_17535; urease subunit gamma: OHA34_17545.
Ammonia <=> L-Glutamine. ATP + L-Glutamate + Ammonia <=> ADP + Orthophosphate + L-Glutamine (R00253, EC 6.3.1.2). Catalysed by glutamine synthetase: OHA34_05040, OHA34_08705, OHA34_12075, OHA34_35150, glnA (OHA34_35240).
1,3,7-Trimethyluric acid <=> 3,6,8-Trimethylallantoin. 1,3,7-Trimethyluric acid + Oxygen + 2 H2O <=> 3,6,8-Trimethylallantoin + CO2 + Hydrogen peroxide (R07981, EC 1.7.3.3). Catalysed by urate oxidase: pucL.
Acrylic acid <=> Acrylamide. Acrylic acid + Ammonia <=> Acrylamide + H2O (R05551, EC 3.5.1.4). Catalysed by amidase: OHA34_06755, OHA34_13405, OHA34_33600.
3'-Phosphoadenylyl sulfate <=> Adenylyl sulfate. 3'-Phosphoadenylyl sulfate + H2O <=> Adenylyl sulfate + Orthophosphate (R00508, EC 3.1.3.7). Catalysed by 3'(2'), 5'-bisphosphate nucleotidase: OHA34_29460; bifunctional oligoribonuclease and PAP phosphatase NrnA: OHA34_33915.
O-Succinyl-L-homoserine + Hydrogen sulfide <=> L-Homocysteine + Succinate (R01288, EC 2.5.1.48). Catalysed by cystathionine gamma-synthase: OHA34_29730.
Methanethiol <=> Hydrogen sulfide. Methanethiol + Oxygen + H2O <=> Hydrogen sulfide + Formaldehyde + Hydrogen peroxide (R01851, EC 1.8.3.4). Catalysed by methanethiol oxidase: OHA34_35940.
Thiosulfate <=> Sulfite. Thiosulfate + Cyanide ion <=> Sulfite + Thiocyanate (R01931, EC 2.8.1.1). Catalysed by thiosulfate/3-mercaptopyruvate sulfurtransferase: OHA34_12235, OHA34_26830.
Carbamoyl phosphate <=> Ammonia + CO2. ATP + Ammonia + HCO3- <=> ADP + Carbamoyl phosphate + H2O (R00150, EC 2.7.2.2). Catalysed by carbamate kinase: arcC (OHA34_01490), OHA34_36160.
D-Glucose 1-phosphate <=> UDP-glucose. UTP + D-Glucose 1-phosphate <=> Diphosphate + UDP-glucose (R00289, EC 2.7.7.9). Catalysed by UTP--glucose-1-phosphate uridylyltransferase: galU (OHA34_28865).
UDP-glucose <=> UDP-glucuronate. UDP-glucose + H2O + 2 NAD+ <=> UDP-glucuronate + 2 NADH + 2 H+ (R00286, EC 1.1.1.22). Catalysed by UDPglucose 6-dehydrogenase: OHA34_18755, OHA34_22145.
O-Phospho-L-serine <=> L-Serine. O-Phospho-L-serine + H2O <=> L-Serine + Orthophosphate (R00582, EC 3.1.3.3). Catalysed by phosphoserine phosphatase: serB (OHA34_24585).
Ethanol <=> Acetaldehyde. Ethanol + NAD+ <=> Acetaldehyde + NADH + H+ (R00754, EC 1.1.1.1). Catalysed by S-(hydroxymethyl)glutathione dehydrogenase / alcohol dehydrogenase: OHA34_31810, OHA34_33515, OHA34_33690; alcohol dehydrogenase, propanol-preferring: OHA34_27830, OHA34_34110.
D-Fructose 1-phosphate <=> Glycerone phosphate. D-Fructose 1-phosphate <=> Glycerone phosphate + D-Glyceraldehyde (R02568, EC 4.1.2.13). Catalysed by fructose-bisphosphate aldolase, class II: fbaA, OHA34_28910.
D-Glucono-1,5-lactone <=> D-Gluconic acid. D-Glucono-1,5-lactone + H2O <=> D-Gluconic acid (R01519, EC 3.1.1.17). Catalysed by gluconolactonase: OHA34_30260.
beta-D-Glucose <=> beta-D-Glucose 6-phosphate. ATP + beta-D-Glucose <=> ADP + beta-D-Glucose 6-phosphate (R01600, EC 2.7.1.2). Catalysed by glucokinase: OHA34_15110, OHA34_29760, OHA34_35550.
beta-D-Glucose <=> beta-D-Glucose 6-phosphate. Polyphosphate + beta-D-Glucose <=> Polyphosphate + beta-D-Glucose 6-phosphate (R02187, EC 2.7.1.63). Catalysed by polyphosphate glucokinase: OHA34_08135.
alpha-D-Glucose <=> alpha-D-Glucose 6-phosphate. ATP + alpha-D-Glucose <=> ADP + alpha-D-Glucose 6-phosphate (R01786, EC 2.7.1.2). Catalysed by glucokinase: OHA34_15110, OHA34_29760, OHA34_35550.
alpha-D-Glucose <=> alpha-D-Glucose 6-phosphate. Polyphosphate + alpha-D-Glucose <=> Polyphosphate + alpha-D-Glucose 6-phosphate (R02189, EC 2.7.1.63). Catalysed by polyphosphate glucokinase: OHA34_08135.
D-Glucose 1-phosphate <=> alpha-D-Glucose 6-phosphate (R00959, EC 5.4.2.2). Catalysed by phosphoglucomutase: pgm (OHA34_38250).
Butanal <=> Butanoyl-CoA. Butanal + CoA + NAD+ <=> Butanoyl-CoA + NADH + H+ (R01172, EC 1.2.1.10). Catalysed by acetaldehyde dehydrogenase: OHA34_27545.
Butanoyl-CoA <=> Crotonoyl-CoA. Butanoyl-CoA + NADP+ <=> Crotonoyl-CoA + NADPH + H+ (R09738, EC 1.3.1.86). Catalysed by crotonyl-CoA reductase: ccrA (OHA34_24835).
myo-Inositol <=> 2,4,6/3,5-Pentahydroxycyclohexanone. myo-Inositol + NAD+ <=> 2,4,6/3,5-Pentahydroxycyclohexanone + NADH + H+ (R01183, EC 1.1.1.18). Catalysed by myo-inositol 2-dehydrogenase / D-chiro-inositol 1-dehydrogenase: OHA34_10265.
2,4,6/3,5-Pentahydroxycyclohexanone <=> 3D-3,5/4-Trihydroxycyclohexane-1,2-dione. 2,4,6/3,5-Pentahydroxycyclohexanone <=> 3D-3,5/4-Trihydroxycyclohexane-1,2-dione + H2O (R02782, EC 4.2.1.44). Catalysed by inosose dehydratase: OHA34_08235.
3D-3,5/4-Trihydroxycyclohexane-1,2-dione <=> 5-Deoxy-D-glucuronate. 3D-3,5/4-Trihydroxycyclohexane-1,2-dione + H2O <=> 5-Deoxy-D-glucuronate (R08603, EC 3.7.1.22). Catalysed by 3D-(3,5/4)-trihydroxycyclohexane-1,2-dione acylhydrolase (decyclizing): iolD (OHA34_08220).
5-Deoxy-D-glucuronate <=> 2-Deoxy-5-keto-D-gluconic acid (R08503, EC 5.3.1.30). Catalysed by 5-deoxy-glucuronate isomerase: iolB (OHA34_08225).
2-Deoxy-5-keto-D-gluconic acid <=> 2-Deoxy-5-keto-D-gluconic acid 6-phosphate. 2-Deoxy-5-keto-D-gluconic acid + ATP <=> 2-Deoxy-5-keto-D-gluconic acid 6-phosphate + ADP (R05661, EC 2.7.1.92). Catalysed by 5-dehydro-2-deoxygluconokinase: OHA34_00855, iolC (OHA34_10260).
Benzoyl phosphate <=> Benzoate. Benzoyl phosphate + H2O <=> Benzoate + Orthophosphate (R01421, EC 3.6.1.7). Catalysed by acylphosphatase: OHA34_33020.
Cholesterol <=> Cholest-4-en-3-one. Cholesterol + Oxygen <=> Cholest-4-en-3-one + Hydrogen peroxide (R01459, EC 1.1.3.6). Catalysed by cholesterol oxidase: OHA34_08985, OHA34_14710, OHA34_19340.
Cholest-4-en-3-one <=> Delta4-Dafachronic acid. Cholest-4-en-3-one + 6 Reduced ferredoxin + 6 H+ + 3 Oxygen <=> Delta4-Dafachronic acid + 6 Oxidized ferredoxin + 4 H2O (R11357, EC 1.14.15.29). Catalysed by cholest-4-en-3-one 26-monooxygenase: OHA34_28025, OHA34_31840, OHA34_31845, OHA34_31865.
Delta4-Dafachronic acid <=> (25S)-3-Oxocholest-4-en-26-oyl-CoA. ATP + Delta4-Dafachronic acid + CoA <=> AMP + Diphosphate + (25S)-3-Oxocholest-4-en-26-oyl-CoA (R10770, EC 6.2.1.42). Catalysed by 3-oxocholest-4-en-26-oate---CoA ligase: OHA34_17770, OHA34_18015, OHA34_24905, OHA34_24975, OHA34_27360.
